Pathway: Histidine metabolism - Arthrobacter sp. ERGS1:01
KEGG pathway are00340
Organism: Arthrobacter sp. ERGS1:01 (Prokaryotes > Bacteria > Actinomycetota > Arthrobacter)
Genes are placed on KEGG's reference pathway by orthology. The organism may not use every step.
Class: Metabolism > Amino acid metabolism

Histidine biosynthesis, PRPP => histidine (module M00026, complete in this genome):
Step 1: 5-Phospho-alpha-D-ribose 1-diphosphate <=> 1-(5-Phospho-D-ribosyl)-ATP. 1-(5-Phospho-D-ribosyl)-ATP + Diphosphate <=> ATP + 5-Phospho-alpha-D-ribose 1-diphosphate (R01071, EC 2.4.2.17). Catalysed by ATP phosphoribosyltransferase: AL755_09120.
Step 2: 1-(5-Phospho-D-ribosyl)-ATP => Phosphoribosyl-AMP. 1-(5-Phospho-D-ribosyl)-ATP + H2O <=> Phosphoribosyl-AMP + Diphosphate (R04035, EC 3.6.1.31). Catalysed by phosphoribosyl-ATP pyrophosphohydrolase: hisE (AL755_09115).
Step 3: Phosphoribosyl-AMP => 5-(5-Phospho-D-ribosylaminoformimino)-1-(5-phosphoribosyl)-imidazole-4-carboxamide. Phosphoribosyl-AMP + H2O <=> 5-(5-Phospho-D-ribosylaminoformimino)-1-(5-phosphoribosyl)-imidazole-4-carboxamide (R04037, EC 3.5.4.19). Catalysed by phosphoribosyl-AMP cyclohydrolase: AL755_09150.
Step 4: 5-(5-Phospho-D-ribosylaminoformimino)-1-(5-phosphoribosyl)-imidazole-4-carboxamide <=> N-(5'-Phospho-D-1'-ribulosylformimino)-5-amino-1-(5''-phospho-D-ribosyl)-4-imidazolecarboxamide (R04640, EC 5.3.1.16). Catalysed by phosphoribosyl isomerase A: AL755_07500.
Step 5: N-(5'-Phospho-D-1'-ribulosylformimino)-5-amino-1-(5''-phospho-D-ribosyl)-4-imidazolecarboxamide => D-erythro-1-(Imidazol-4-yl)glycerol 3-phosphate. N-(5'-Phospho-D-1'-ribulosylformimino)-5-amino-1-(5''-phospho-D-ribosyl)-4-imidazolecarboxamide + L-Glutamine <=> D-erythro-1-(Imidazol-4-yl)glycerol 3-phosphate + 1-(5'-Phosphoribosyl)-5-amino-4-imidazolecarboxamide + L-Glutamate (R04558, EC 4.3.2.10). Catalysed by imidazole glycerol-phosphate synthase subunit HisF: AL755_09125; imidazole glycerol-phosphate synthase subunit HisH: AL755_07495.
Step 6: D-erythro-1-(Imidazol-4-yl)glycerol 3-phosphate => 3-(Imidazol-4-yl)-2-oxopropyl phosphate. D-erythro-1-(Imidazol-4-yl)glycerol 3-phosphate <=> 3-(Imidazol-4-yl)-2-oxopropyl phosphate + H2O (R03457, EC 4.2.1.19). Catalysed by imidazoleglycerol-phosphate dehydratase: AL755_07490.
Step 7: 3-(Imidazol-4-yl)-2-oxopropyl phosphate <=> L-Histidinol phosphate. L-Histidinol phosphate + 2-Oxoglutarate <=> 3-(Imidazol-4-yl)-2-oxopropyl phosphate + L-Glutamate (R03243, EC 2.6.1.9). Catalysed by histidinol-phosphate aminotransferase: AL755_15020, AL755_07485, AL755_21280.
Step 8: L-Histidinol phosphate => L-Histidinol. L-Histidinol phosphate + H2O <=> L-Histidinol + Orthophosphate (R03013, EC 3.1.3.15). Catalysed by histidinol-phosphatase: AL755_16105.
Step 9: L-Histidinol => L-Histidinal. L-Histidinol + NAD+ <=> L-Histidinal + NADH + H+ (R03012, EC 1.1.1.23). Catalysed by histidinol dehydrogenase: AL755_08325.
Step 10: L-Histidinal => L-Histidine. L-Histidinal + H2O + NAD+ <=> L-Histidine + NADH + H+ (R01163, EC 1.1.1.23). Catalysed by histidinol dehydrogenase: AL755_08325.

Histidine degradation, histidine => N-formiminoglutamate => glutamate (module M00045, complete in this genome):
Step 1: L-Histidine => Urocanate. L-Histidine <=> Urocanate + Ammonia (R01168, EC 4.3.1.3). Catalysed by histidine ammonia-lyase: AL755_01130.
Step 2: Urocanate => 4-Imidazolone-5-propanoate. 4-Imidazolone-5-propanoate <=> Urocanate + H2O (R02914, EC 4.2.1.49). Catalysed by urocanate hydratase: AL755_15005.
Step 3: 4-Imidazolone-5-propanoate => N-Formimino-L-glutamate. 4-Imidazolone-5-propanoate + H2O <=> N-Formimino-L-glutamate (R02288, EC 3.5.2.7). Catalysed by imidazolonepropionase: AL755_06715.
Step 4: N-Formimino-L-glutamate => N-Formyl-L-glutamate. Reaction R02286. No gene is listed for this step.
Step 5: N-Formyl-L-glutamate => L-Glutamate. Reaction R00525. No gene is listed for this step.
* Alternative to steps 4-5: N-Formimino-L-glutamate => L-Glutamate. N-Formimino-L-glutamate + H2O <=> L-Glutamate + Formamide (R02285, EC 3.5.3.8). Catalysed by formiminoglutamase: AL755_01160.

Further reactions:
* Imidazole-4-acetaldehyde => Imidazole-4-acetate. Imidazole-4-acetaldehyde + NAD+ + H2O <=> Imidazole-4-acetate + NADH + H+ (R04065, EC 1.2.1.3). Catalysed by aldehyde dehydrogenase (NAD+): AL755_12735, AL755_04085.

Modules complete in this genome:
* Histidine biosynthesis, PRPP => histidine (M00026)
* Histidine degradation, histidine => N-formiminoglutamate => glutamate (M00045)
